Purine synthesis in Salmonella enterica subsp enterica serovar Enteritidis str 561362 1 1
Subsystem of AGORA2 Salmonella enterica subsp enterica serovar Enteritidis str 561362 1 1, a genome-scale metabolic model of Salmonella enterica subsp enterica serovar Enteritidis str 561362 1 1, version 2.01. It holds 13 reactions and 12 genes.

reaction | equation | compartment | EC | gene rule | PMID
adenylsuccinate lyase | N6-(1,2-Dicarboxyethyl)-AMP ⇌ AMP + Fumarate | cytosol | 4.3.2.2 | SEEE6211_RS28390 | -
adenylosuccinate lyase | (S)-2-[5-Amino-1-(5-phospho-D-ribosyl)imidazole-4-carboxamido]succinate ⇌ 5-Amino-1-(5-Phospho-D-ribosyl)imidazole-4-carboxamide + Fumarate | cytosol | 4.3.2.2 | SEEE6211_RS28390 | -
Phosphoribosylaminoimidazolecarboxamide Formyltransferase | 10-Formyltetrahydrofolate + 5-Amino-1-(5-Phospho-D-ribosyl)imidazole-4-carboxamide ⇌ 5-Formamido-1-(5-phospho-D-ribosyl)imidazole-4-carboxamide + 5,6,7,8-Tetrahydrofolate | cytosol | 2.1.2.3 | 984217.3.4204_12.peg | -
IMP Cyclohydrolase | H2O + IMP ⇌ 5-Formamido-1-(5-phospho-D-ribosyl)imidazole-4-carboxamide | cytosol | 2.1.2.3, 3.5.4.10 | 984217.3.4204_12.peg | -
Glutamine Phosphoribosyldiphosphate Amidotransferase | L-glutamine + H2O + 5-Phospho-alpha-D-ribose 1-diphosphate → L-glutamate + Diphosphate + 5-Phospho-beta-D-ribosylamine | cytosol | 2.4.2.14 | 984217.3.1465.peg | -
phosphoribosylglycinamide synthetase | ATP + Glycine + 5-Phospho-beta-D-ribosylamine → ADP + N1-(5-Phospho-D-ribosyl)glycinamide + H+ + phosphate | cytosol | 6.3.4.13 | 984217.3.4205.peg | -
phosphoribosylglycinamide formyltransferase, irreversible | 10-Formyltetrahydrofolate + N1-(5-Phospho-D-ribosyl)glycinamide → N2-Formyl-N1-(5-phospho-D-ribosyl)glycinamide + H+ + 5,6,7,8-Tetrahydrofolate | cytosol | 2.1.2.2 | 984217.3.1611_3.peg or 984217.3.2111_4.peg | -
Phosphoribosylformylglycinamidine Synthase | ATP + N2-Formyl-N1-(5-phospho-D-ribosyl)glycinamide + L-glutamine + H2O → ADP + 2-(Formamido)-N1-(5-phospho-D-ribosyl)acetamidine + L-glutamate + H+ + phosphate | cytosol | 6.3.5.3 | 984217.3.1680_5_6.peg or 984217.3.1680_5_6.peg | -
phosphoribosylaminoimidazole synthase | ATP + 2-(Formamido)-N1-(5-phospho-D-ribosyl)acetamidine → ADP + 5-amino-1-(5-phospho-D-ribosyl)imidazole + 2 H+ + phosphate | cytosol | 6.3.3.1 | 984217.3.1610_8.peg | -
Phosphoribosylaminoimidazole carboxylase | 5-amino-1-(5-phospho-D-ribosyl)imidazole + ATP + Bicarbonate → 5-amino-1-(5-phospho-D-ribosyl)imidazole-4-carboxylate + ADP + H+ + phosphate | cytosol | 4.1.1.21 | 984217.3.4447_15.peg | -
phosphoribosylaminoimidazolesuccinocarboxamide synthase | 5-amino-1-(5-phospho-D-ribosyl)imidazole-4-carboxylate + L-aspartate + ATP → (S)-2-[5-Amino-1-(5-phospho-D-ribosyl)imidazole-4-carboxamido]succinate + ADP + H+ + phosphate | cytosol | 6.3.2.6 | 984217.3.1595_10.peg | -
GAR transformylase-T | ATP + Formate + N1-(5-Phospho-D-ribosyl)glycinamide → ADP + N2-Formyl-N1-(5-phospho-D-ribosyl)glycinamide + H+ + phosphate | cytosol | 2.1.2.- | SEEE6211_RS34245 | -
Insosine Kinase | ATP + Inosine → ADP + H+ + IMP | cytosol | 2.7.1.73 | SEEE6211_RS45390 | -

Genes: SEEE6211_RS28390, 984217.3.4204_12.peg, 984217.3.4447_15.peg, 984217.3.1611_3.peg, 984217.3.2111_4.peg, SEEE6211_RS34245, 984217.3.1465.peg, SEEE6211_RS45390, 984217.3.4205.peg, 984217.3.1610_8.peg, 984217.3.1595_10.peg, 984217.3.1680_5_6.peg